Carnitine shuttle (peroxisomal) in Homo sapiens
Subsystem of MDMAMB_231 (SysBioChalmers/EnzymeConstrained_humanModels), a genome-scale metabolic model of Homo sapiens. It holds 7 reactions and 7 genes.

reaction | equation | compartment | EC | gene rule | PMID
HMR_3028 | CoA + malonyl-carnitin ⇌ L-carnitine + malonyl-CoA | peroxisome | 2.3.1.21 | CPT1A or CPT1C or CPT1B | 1735445, 1988962, 2355017, 6361812, 7892212
HMR_3029 | L-carnitine [cytosol] + O-acetylcarnitine [peroxisome] ⇌ L-carnitine [peroxisome] + O-acetylcarnitine [cytosol] | several | - | CRAT | 14598172, 1735445, 18406340, 1988962, 2351134, 2355017, 6361812, 7892212, 8132483
HMR_3030 | CoA + O-acetylcarnitine ⇌ acetyl-CoA + L-carnitine | peroxisome | 2.3.1.7 | CRAT | 2351134, 12562770, 14598172, 6361812, 8132483
HMR_3033 | L-carnitine [cytosol] + L-octanoylcarnitine [peroxisome] ⇌ L-carnitine [peroxisome] + L-octanoylcarnitine [cytosol] | several | - | SLC25A20 or SLC25A29 | 14598172, 18406340, 6361812, 8132483, 1735445, 1988962, 2351134, 2355017, 7892212
HMR_3034 | CoA + L-octanoylcarnitine ⇌ L-carnitine + octanoyl-CoA | peroxisome | 2.3.1.137 | CROT | 1735445, 1988962, 2355017, 6361812, 7892212
HMR_3035 | L-carnitine [cytosol] + O-propanoylcarnitine [peroxisome] ⇌ L-carnitine [peroxisome] + O-propanoylcarnitine [cytosol] | several | - | SLC25A20 or SLC25A29 | -
HMR_3037 | CoA + O-propanoylcarnitine ⇌ L-carnitine + propanoyl-CoA | peroxisome | 2.3.1.137 | CRAT | 2351134, 12562770